One subsystem of Generated by homology with MetaCyc database (JunGeng/Microbiota-D3), a genome-scale metabolic model of Methanosphaera stadtmanae DSM 3091: 3 reactions and 3 genes.

1. 3-hydroxy-3-methylglutaryl-CoA reductase;3-hydroxy-3-methylglutaryl coenzyme A reductase;3-hydroxy-3-methylglutaryl-coenzyme A reductase;hydroxymethylglutaryl-CoA reductase;3-hydroxy-3methylglutary-CoA reductase, EC 1.1.1.34
   CoA + (R)-mevalonate + 2 NADP+ <-> (S)-3-hydroxy-3-methylglutaryl-CoA + 2 NADPH + 2 H+  (system)
   Genes: hmgA

2. isopentenyl phosphate kinase, EC 2.7.4.26
   ATP + isopentenyl phosphate <-> ADP + isopentenyl diphosphate  (system)
   Genes: MSP_RS04275

3. isopentenyl-diphosphate Delta-isomerase;isopentenyl-diphosphate delta-isomerase;isopentenyl diphosphate isomerase;isopentenyl pyrophosphate isomerase;IPP isomerase, EC 5.3.3.2
   isopentenyl diphosphate <-> dimethylallyl diphosphate  (system)
   Genes: fni

Subsystem: mevalonate pathway III (archaea)